# Fatty acid metabolism - Thermotoga maritima MSB8
KEGG pathway tmi01212
Organism: Thermotoga maritima MSB8 (Prokaryotes > Bacteria > Thermotogota > Thermotoga)
Genes are placed on KEGG's reference pathway by orthology. The organism may not use every step.
Class: Pathway map

Fatty acid biosynthesis, elongation (module M00083, complete in this genome):
Step 1: Acetyl-[acyl-carrier protein] + Malonyl-[acyl-carrier protein] => Acetoacetyl-[acp]. Acetyl-[acyl-carrier protein] + Malonyl-[acyl-carrier protein] <=> Acetoacetyl-[acp] + CO2 + Acyl-carrier protein (R04355, EC 2.3.1.179). Catalysed by 3-oxoacyl-[acyl-carrier-protein] synthase II: THEMA_00640.
Step 2: Acetoacetyl-[acp] => (3R)-3-Hydroxybutanoyl-[acyl-carrier protein]. (3R)-3-Hydroxybutanoyl-[acyl-carrier protein] + NADP+ <=> Acetoacetyl-[acp] + NADPH + H+ (R04533, EC 1.1.1.100). Catalysed by 3-oxoacyl-[acyl-carrier protein] reductase: THEMA_05620, THEMA_08490.
Step 3: (3R)-3-Hydroxybutanoyl-[acyl-carrier protein] => But-2-enoyl-[acyl-carrier protein]. (3R)-3-Hydroxybutanoyl-[acyl-carrier protein] <=> But-2-enoyl-[acyl-carrier protein] + H2O (R04428, EC 4.2.1.59). Catalysed by 3-hydroxyacyl-[acyl-carrier-protein] dehydratase: THEMA_00645.
Step 4: But-2-enoyl-[acyl-carrier protein] => Butyryl-[acp]. Butyryl-[acp] + NAD+ <=> But-2-enoyl-[acyl-carrier protein] + NADH + H+ (R04429, EC 1.3.1.9). Catalysed by enoyl-[acyl-carrier protein] reductase II: THEMA_00650.
Step 5: Butyryl-[acp] + Malonyl-[acyl-carrier protein] => 3-Oxohexanoyl-[acp]. Butyryl-[acp] + Malonyl-[acyl-carrier protein] <=> 3-Oxohexanoyl-[acp] + CO2 + Acyl-carrier protein (R04952, EC 2.3.1.179). Catalysed by 3-oxoacyl-[acyl-carrier-protein] synthase II: THEMA_00640.
Step 6: 3-Oxohexanoyl-[acp] => (3R)-3-Hydroxyhexanoyl-[acyl-carrier protein]. (3R)-3-Hydroxyhexanoyl-[acyl-carrier protein] + NADP+ <=> 3-Oxohexanoyl-[acp] + NADPH + H+ (R04953, EC 1.1.1.100). Catalysed by 3-oxoacyl-[acyl-carrier protein] reductase: THEMA_05620, THEMA_08490.
Step 7: (3R)-3-Hydroxyhexanoyl-[acyl-carrier protein] => trans-Hex-2-enoyl-[acp]. (3R)-3-Hydroxyhexanoyl-[acyl-carrier protein] <=> trans-Hex-2-enoyl-[acp] + H2O (R04954, EC 4.2.1.59). Catalysed by 3-hydroxyacyl-[acyl-carrier-protein] dehydratase: THEMA_00645.
Step 8: trans-Hex-2-enoyl-[acp] => Hexanoyl-[acp]. Hexanoyl-[acp] + NAD+ <=> trans-Hex-2-enoyl-[acp] + NADH + H+ (R04955, EC 1.3.1.9). Catalysed by enoyl-[acyl-carrier protein] reductase II: THEMA_00650.
Step 9: Hexanoyl-[acp] + Malonyl-[acyl-carrier protein] => 3-Oxooctanoyl-[acp]. Hexanoyl-[acp] + Malonyl-[acyl-carrier protein] <=> 3-Oxooctanoyl-[acp] + CO2 + Acyl-carrier protein (R04957, EC 2.3.1.179). Catalysed by 3-oxoacyl-[acyl-carrier-protein] synthase II: THEMA_00640.
Step 10: 3-Oxooctanoyl-[acp] => (3R)-3-Hydroxyoctanoyl-[acyl-carrier protein]. (3R)-3-Hydroxyoctanoyl-[acyl-carrier protein] + NADP+ <=> 3-Oxooctanoyl-[acp] + NADPH + H+ (R04536, EC 1.1.1.100). Catalysed by 3-oxoacyl-[acyl-carrier protein] reductase: THEMA_05620, THEMA_08490.
Step 11: (3R)-3-Hydroxyoctanoyl-[acyl-carrier protein] => trans-Oct-2-enoyl-[acp]. (3R)-3-Hydroxyoctanoyl-[acyl-carrier protein] <=> trans-Oct-2-enoyl-[acp] + H2O (R04537, EC 4.2.1.59). Catalysed by 3-hydroxyacyl-[acyl-carrier-protein] dehydratase: THEMA_00645.
Step 12: trans-Oct-2-enoyl-[acp] => Octanoyl-[acp]. Octanoyl-[acp] + NAD+ <=> trans-Oct-2-enoyl-[acp] + NADH + H+ (R04958, EC 1.3.1.9). Catalysed by enoyl-[acyl-carrier protein] reductase II: THEMA_00650.
Step 13: Octanoyl-[acp] + Malonyl-[acyl-carrier protein] => 3-Oxodecanoyl-[acp]. Octanoyl-[acp] + Malonyl-[acyl-carrier protein] <=> 3-Oxodecanoyl-[acp] + CO2 + Acyl-carrier protein (R04960, EC 2.3.1.179). Catalysed by 3-oxoacyl-[acyl-carrier-protein] synthase II: THEMA_00640.
Step 14: 3-Oxodecanoyl-[acp] => (3R)-3-Hydroxydecanoyl-[acyl-carrier protein]. (3R)-3-Hydroxydecanoyl-[acyl-carrier protein] + NADP+ <=> 3-Oxodecanoyl-[acp] + NADPH (R04534, EC 1.1.1.100). Catalysed by 3-oxoacyl-[acyl-carrier protein] reductase: THEMA_05620, THEMA_08490.
Step 15: (3R)-3-Hydroxydecanoyl-[acyl-carrier protein] => trans-Dec-2-enoyl-[acp]. (3R)-3-Hydroxydecanoyl-[acyl-carrier protein] <=> trans-Dec-2-enoyl-[acp] + H2O (R04535, EC 4.2.1.59). Catalysed by 3-hydroxyacyl-[acyl-carrier-protein] dehydratase: THEMA_00645.
Step 16: trans-Dec-2-enoyl-[acp] => Decanoyl-[acp]. Decanoyl-[acp] + NAD+ <=> trans-Dec-2-enoyl-[acp] + NADH + H+ (R04961, EC 1.3.1.9). Catalysed by enoyl-[acyl-carrier protein] reductase II: THEMA_00650.
Step 17: Decanoyl-[acp] + Malonyl-[acyl-carrier protein] => 3-Oxododecanoyl-[acp]. Decanoyl-[acp] + Malonyl-[acyl-carrier protein] <=> 3-Oxododecanoyl-[acp] + CO2 + Acyl-carrier protein (R04963, EC 2.3.1.179). Catalysed by 3-oxoacyl-[acyl-carrier-protein] synthase II: THEMA_00640.
Step 18: 3-Oxododecanoyl-[acp] => (3R)-3-Hydroxydodecanoyl-[acyl-carrier protein]. (3R)-3-Hydroxydodecanoyl-[acyl-carrier protein] + NADP+ <=> 3-Oxododecanoyl-[acp] + NADPH + H+ (R04964, EC 1.1.1.100). Catalysed by 3-oxoacyl-[acyl-carrier protein] reductase: THEMA_05620, THEMA_08490.
Step 19: (3R)-3-Hydroxydodecanoyl-[acyl-carrier protein] => trans-Dodec-2-enoyl-[acp]. (3R)-3-Hydroxydodecanoyl-[acyl-carrier protein] <=> trans-Dodec-2-enoyl-[acp] + H2O (R04965, EC 4.2.1.59). Catalysed by 3-hydroxyacyl-[acyl-carrier-protein] dehydratase: THEMA_00645.
Step 20: trans-Dodec-2-enoyl-[acp] => Dodecanoyl-[acyl-carrier protein]. Dodecanoyl-[acyl-carrier protein] + NAD+ <=> trans-Dodec-2-enoyl-[acp] + NADH + H+ (R04724, EC 1.3.1.9). Catalysed by enoyl-[acyl-carrier protein] reductase II: THEMA_00650.
Step 21: Dodecanoyl-[acyl-carrier protein] + Malonyl-[acyl-carrier protein] => 3-Oxotetradecanoyl-[acp]. Dodecanoyl-[acyl-carrier protein] + Malonyl-[acyl-carrier protein] <=> 3-Oxotetradecanoyl-[acp] + CO2 + Acyl-carrier protein (R04726, EC 2.3.1.179). Catalysed by 3-oxoacyl-[acyl-carrier-protein] synthase II: THEMA_00640.
Step 22: 3-Oxotetradecanoyl-[acp] => (3R)-3-Hydroxytetradecanoyl-[acyl-carrier protein]. (3R)-3-Hydroxytetradecanoyl-[acyl-carrier protein] + NADP+ <=> 3-Oxotetradecanoyl-[acp] + NADPH + H+ (R04566, EC 1.1.1.100). Catalysed by 3-oxoacyl-[acyl-carrier protein] reductase: THEMA_05620, THEMA_08490.
Step 23: (3R)-3-Hydroxytetradecanoyl-[acyl-carrier protein] => trans-Tetradec-2-enoyl-[acp]. (3R)-3-Hydroxytetradecanoyl-[acyl-carrier protein] <=> trans-Tetradec-2-enoyl-[acp] + H2O (R04568, EC 4.2.1.59). Catalysed by 3-hydroxyacyl-[acyl-carrier-protein] dehydratase: THEMA_00645.
Step 24: trans-Tetradec-2-enoyl-[acp] => Tetradecanoyl-[acp]. Tetradecanoyl-[acp] + NAD+ <=> trans-Tetradec-2-enoyl-[acp] + NADH + H+ (R04966, EC 1.3.1.9). Catalysed by enoyl-[acyl-carrier protein] reductase II: THEMA_00650.
Step 25: Tetradecanoyl-[acp] + Malonyl-[acyl-carrier protein] => 3-Oxohexadecanoyl-[acp]. Tetradecanoyl-[acp] + Malonyl-[acyl-carrier protein] <=> 3-Oxohexadecanoyl-[acp] + CO2 + Acyl-carrier protein (R04968, EC 2.3.1.179). Catalysed by 3-oxoacyl-[acyl-carrier-protein] synthase II: THEMA_00640.
Step 26: 3-Oxohexadecanoyl-[acp] => (3R)-3-Hydroxypalmitoyl-[acyl-carrier protein]. (3R)-3-Hydroxypalmitoyl-[acyl-carrier protein] + NADP+ <=> 3-Oxohexadecanoyl-[acp] + NADPH + H+ (R04543, EC 1.1.1.100). Catalysed by 3-oxoacyl-[acyl-carrier protein] reductase: THEMA_05620, THEMA_08490.
Step 27: (3R)-3-Hydroxypalmitoyl-[acyl-carrier protein] => trans-Hexadec-2-enoyl-[acp]. (3R)-3-Hydroxypalmitoyl-[acyl-carrier protein] <=> trans-Hexadec-2-enoyl-[acp] + H2O (R04544, EC 4.2.1.59). Catalysed by 3-hydroxyacyl-[acyl-carrier-protein] dehydratase: THEMA_00645.
Step 28: trans-Hexadec-2-enoyl-[acp] => Hexadecanoyl-[acp]. Hexadecanoyl-[acp] + NAD+ <=> trans-Hexadec-2-enoyl-[acp] + NADH + H+ (R04969, EC 1.3.1.9). Catalysed by enoyl-[acyl-carrier protein] reductase II: THEMA_00650.

Further reactions:
* Malonyl-CoA => Malonyl-[acyl-carrier protein]. Malonyl-CoA + Acyl-carrier protein <=> CoA + Malonyl-[acyl-carrier protein] (R01626, EC 2.3.1.39). Catalysed by [acyl-carrier-protein] S-malonyltransferase: THEMA_00660.
* Hexadecanoyl-[acp] => 3-Oxostearoyl-[acp]. Hexadecanoyl-[acp] + Malonyl-[acyl-carrier protein] <=> 3-Oxostearoyl-[acp] + Acyl-carrier protein + CO2 (R07762, EC 2.3.1.179). Catalysed by 3-oxoacyl-[acyl-carrier-protein] synthase II: THEMA_00640.
* 3-Oxostearoyl-[acp] => (3R)-3-Hydroxyoctadecanoyl-[acyl-carrier protein]. 3-Oxostearoyl-[acp] + NADPH + H+ <=> (3R)-3-Hydroxyoctadecanoyl-[acyl-carrier protein] + NADP+ (R07763, EC 1.1.1.100). Catalysed by 3-oxoacyl-[acyl-carrier protein] reductase: THEMA_05620, THEMA_08490.
* (3R)-3-Hydroxyoctadecanoyl-[acyl-carrier protein] => (2E)-Octadecenoyl-[acp]. (3R)-3-Hydroxyoctadecanoyl-[acyl-carrier protein] <=> (2E)-Octadecenoyl-[acp] + H2O (R07764, EC 2.3.1.-, 4.2.1.-). Catalysed by 3-hydroxyacyl-[acyl-carrier-protein] dehydratase: THEMA_00645.
* (2E)-Octadecenoyl-[acp] => Octadecanoyl-[acyl-carrier protein]. (2E)-Octadecenoyl-[acp] + NADH + H+ <=> Octadecanoyl-[acyl-carrier protein] + NAD+ (R07765, EC 1.3.1.9). Catalysed by enoyl-[acyl-carrier protein] reductase II: THEMA_00650.

Modules complete in this genome:
* Fatty acid biosynthesis, elongation (M00083)
